HS_578T (SysBioChalmers/EnzymeConstrained_humanModels): Prostaglandin biosynthesis
Organism: Homo sapiens
26 reactions and 27 genes.

- arachidonate + 2 O2 → prostaglandin G2 in the endoplasmic reticulum. Prostaglandin-Endoperoxide Synthase (EC 1.14.99.1), encoded by PTGS2. PMID 4521806, 4776443.
- 2 H+ + prostaglandin G2 → H2O + prostaglandin H2 in the endoplasmic reticulum. Prostaglandin-Endoperoxide Synthase (EC 1.14.99.1), encoded by PTGS2. PMID 4514999.
- prostaglandin H2 → prostaglandin I2 in the endoplasmic reticulum. HMR_1308 (EC 5.3.99.4), encoded by PTGIS. PMID 15115769.
- prostaglandin H2 → thromboxane A2 in the endoplasmic reticulum. HMR_1313 (EC 5.3.99.5), encoded by TBXAS1. PMID 7925341, 11465543.
- H2O + prostaglandin A2 ⇌ prostaglandin E2 in the cytosol. HMR 1321 (EC 4.2.1.-), encoded by RPP14 or SCARF2. PMID 10200320, 234423.
- 12(S)-HHT + malonic-dialdehyde ⇌ prostaglandin H2 in the cytosol. HMR_1339 (EC 5.3.99.5), encoded by TBXAS1. PMID 6812567, 6440597, 11097184.
- prostaglandin H2 → prostaglandin E2 in the cytosol. HMR_1312 (EC 5.3.99.3), encoded by PTGES3 or PTGES2 or PTGES. PMID 10922363.
- 2-arachidonoylglycerol + O2 → 12-hydroperoxyeicosatetraenoate-glyceryl-ester in the cytosol. HMR_1350 (EC 1.14.99.1), encoded by PTGS2. PMID 12244105.
- GSH + prostaglandin A2 ⇌ S-(PGA2)-glutathione in the cytosol. HMR_1370 (EC 2.5.1.18), encoded by MGST1 or GSTP1 or MGST2 or GSTT2 or GSTZ1 or GSTT2B or GSTM1 or GSTM3 or MGST3 or PTGES or GSTO1 or GSTM4 or GSTA4 or GSTK1 or GSTM2 or GSTA1. PMID 9755286.
- 15-deoxy-prostaglandin J2 + H2O ⇌ prostaglandin J2 in the cytosol. HMR_1375, no gene assigned. PMID 10200320, 8521498, 11786541.
- H2O + prostaglandin J2 ⇌ prostaglandin D2 in the cytosol. HMR 1332, no gene assigned. PMID 9755286, 10200320, 11786541, 8521498.
- H+ + NADPH + prostaglandin D2 ⇌ NADP+ + prostaglandin F2alpha in the cytosol. (5Z, 13E)- (15S)-9Alpha, 11Alpha, 15-Trihydroxyprosta-5, 13-Dienoate:NADP+ 11-Oxidoreductase (EC 1.1.1.188), encoded by AKR1C3.
- NAD+ + prostaglandin F2alpha → H+ + NADH + prostaglandin H2 in the cytosol. HMR 1325 (EC 1.1.1.188), encoded by AKR1C3.
- NADP+ + prostaglandin F2alpha → H+ + NADPH + prostaglandin H2 in the cytosol. HMR_1326 (EC 1.1.1.188), encoded by AKR1C3. PMID 12543809, 7948008.
- NADP+ + prostaglandin F2alpha → H+ + NADPH + prostaglandin E2 in the cytosol. HMR_1327 (EC 1.1.1.184, 1.1.1.189), encoded by DHRS4 or CBR1 or CBR3 or AKR1C3.
- GSH + prostaglandin J2 ⇌ S-(PGJ2)-glutathione in the cytosol. HMR_1367 (EC 1.1.1.188, 2.5.1.18), encoded by MGST1 or GSTP1 or MGST2 or GSTT2 or GSTZ1 or GSTT2B or GSTM1 or GSTM3 or MGST3 or PTGES or GSTO1 or GSTM4 or GSTA4 or AKR1C3 or GSTK1 or GSTM2 or GSTA1. PMID 9755286.
- delta-12-prostaglandin J2 + GSH ⇌ S-(9-deoxy-delta9,12-PGD2)-glutathione in the cytosol. HMR_1379 (EC 2.5.1.18), encoded by MGST1 or GSTP1 or MGST2 or GSTT2 or GSTZ1 or GSTT2B or GSTM1 or GSTM3 or MGST3 or PTGES or GSTO1 or GSTM4 or GSTA4 or GSTK1 or GSTM2 or GSTA1. PMID 9755286.
- H+ + NADPH + S-(9-deoxy-delta9,12-PGD2)-glutathione ⇌ NADP+ + S-(11-OH-9-deoxy-delta9,12-PGD2)-glutathione in the cytosol. HMR_1382 (EC 1.1.1.188), encoded by AKR1C3. PMID 9755286.
- 9-deoxy-delta12-PGD2 + GSH ⇌ S-(9-deoxy-delta12-PGD2)-glutathione in the cytosol. HMR_1384 (EC 2.5.1.18), encoded by MGST1 or GSTP1 or MGST2 or GSTT2 or GSTZ1 or GSTT2B or GSTM1 or GSTM3 or MGST3 or PTGES or GSTO1 or GSTM4 or GSTA4 or GSTK1 or GSTM2 or GSTA1. PMID 9755286.
- H+ + NADPH + S-(9-deoxy-delta12-PGD2)-glutathione ⇌ NADP+ + S-(11-hydroxy-9-deoxy-delta12-PGD2)-glutathione in the cytosol. HMR_1387 (EC 1.1.1.188), encoded by AKR1C3. PMID 9755286.
- dihomo-gamma-linolenate + 2 O2 → prostaglandin G1 in the cytosol. Prostaglandin-Endoperoxide Synthase (EC 1.14.99.1), encoded by PTGS2. PMID 9115911, 9732298.
- dihomo-gamma-linolenate + 2 O2 → prostaglandin G1 in the endoplasmic reticulum. HMR_1391 (EC 1.14.99.1), encoded by PTGS2. PMID 9115911, 9732298.
- 2 H+ + prostaglandin G1 ⇌ H2O + prostaglandin H1 in the endoplasmic reticulum. HMR_1393 (EC 1.14.99.1), encoded by PTGS2.
- H2O + prostaglandin A1 ⇌ prostaglandin E1 in the cytosol. HMR_1395 (EC 4.2.1.-), encoded by RPP14 or SCARF2. PMID 234423.
- prostaglandin E1 ⇌ prostaglandin H1 in the cytosol. HMR_1394 (EC 5.3.99.3), encoded by PTGES3 or PTGES2 or PTGES. PMID 9732298, 9115911.
- GSH + prostaglandin A1 ⇌ S-(PGA1)-glutathione in the cytosol. HMR_1398 (EC 2.5.1.18), encoded by MGST1 or GSTP1 or MGST2 or GSTT2 or GSTZ1 or GSTT2B or GSTM1 or GSTM3 or MGST3 or PTGES or GSTO1 or GSTM4 or GSTA4 or GSTK1 or GSTM2 or GSTA1. PMID 9755286.